Metabolic pathways - Vibrio cholerae O1 El Tor FJ147 (part 7 of 7)
KEGG pathway vcf01100
Organism: Vibrio cholerae O1 El Tor FJ147 (Prokaryotes > Bacteria > other Gammaproteobacteria > Vibrio)
Genes are placed on KEGG's reference pathway by orthology. The organism may not use every step.

[Further reactions]
D-Tagatose 6-phosphate <=> D-Tagatose 1,6-bisphosphate. UTP + D-Tagatose 6-phosphate <=> UDP + D-Tagatose 1,6-bisphosphate (R03238, EC 2.7.1.11). Catalysed by 6-phosphofructokinase 1: IR04_18495.
D-Tagatose 6-phosphate <=> D-Tagatose 1,6-bisphosphate. ITP + D-Tagatose 6-phosphate <=> IDP + D-Tagatose 1,6-bisphosphate (R03239, EC 2.7.1.11). Catalysed by 6-phosphofructokinase 1: IR04_18495.
myo-Inositol 4-phosphate <=> myo-Inositol. myo-Inositol 4-phosphate + H2O <=> myo-Inositol + Orthophosphate (R01186, EC 3.1.3.25). Catalysed by myo-inositol-1(or 4)-monophosphatase: IR04_09120.
Putrescine <=> N-Acetylputrescine. Acetyl-CoA + Putrescine <=> CoA + N-Acetylputrescine (R01154, EC 2.3.1.57). Catalysed by diamine N-acetyltransferase: IR04_04155.
Putrescine <=> Carboxyspermidine. Putrescine + L-Aspartate 4-semialdehyde + NADPH + H+ <=> Carboxyspermidine + H2O + NADP+ (R09079, EC 1.5.1.43). Catalysed by carboxynorspermidine synthase: IR04_13345.
Carboxyspermidine <=> Spermidine. Carboxyspermidine <=> Spermidine + CO2 (R09081, EC 4.1.1.96). Catalysed by carboxynorspermidine decarboxylase: IR04_13340.
3,4-Dihydroxymandelaldehyde <=> 3,4-Dihydroxyphenylethyleneglycol. 3,4-Dihydroxyphenylethyleneglycol + NAD+ <=> 3,4-Dihydroxymandelaldehyde + NADH + H+ (R04880, EC 1.1.1.1). Catalysed by acetaldehyde dehydrogenase / alcohol dehydrogenase: IR04_15305.
L-Glutamate 5-semialdehyde <=> L-Glutamate. L-Glutamate 5-semialdehyde + NAD+ + H2O <=> L-Glutamate + NADH + H+ (R00245, EC 1.2.1.88). Catalysed by RHH-type transcriptional regulator, proline utilization regulon repressor / proline dehydrogenase / delta 1-pyrroline-5-carboxylate dehydrogenase: IR04_04735.
3'-Phosphoadenylyl sulfate <=> Adenylyl sulfate. 3'-Phosphoadenylyl sulfate + H2O <=> Adenylyl sulfate + Orthophosphate (R00508, EC 3.1.3.7). Catalysed by 3'(2'), 5'-bisphosphate nucleotidase: IR04_18660.
Lactose <=> alpha-D-Glucose + D-Galactose. Lactose + H2O <=> alpha-D-Glucose + D-Galactose (R01678, EC 3.2.1.23). Catalysed by beta-galactosidase: lacZ (IR04_16795).
Raffinose <=> Sucrose. Raffinose + H2O <=> D-Galactose + Sucrose (R01103, EC 3.2.1.22). Catalysed by alpha-galactosidase: IR04_13670.
Raffinose <=> Melibiose. Raffinose + H2O <=> Melibiose + D-Fructose (R02410, EC 3.2.1.26). Catalysed by beta-fructofuranosidase: IR04_02805.
Melibiose <=> D-Glucose. Melibiose + H2O <=> D-Galactose + D-Glucose (R01101, EC 3.2.1.22). Catalysed by alpha-galactosidase: IR04_13670.
Stachyose <=> D-Gal alpha 1->6D-Gal alpha 1->6D-Glucose. Stachyose + H2O <=> D-Gal alpha 1->6D-Gal alpha 1->6D-Glucose + D-Fructose (R03635, EC 3.2.1.26). Catalysed by beta-fructofuranosidase: IR04_02805.
D-Gal alpha 1->6D-Gal alpha 1->6D-Glucose <=> D-Galactose. D-Gal alpha 1->6D-Gal alpha 1->6D-Glucose + H2O <=> D-Galactose + Melibiose (R05549, EC 3.2.1.22). Catalysed by alpha-galactosidase: IR04_13670.
Raffinose <=> Stachyose. Stachyose + H2O <=> Raffinose + D-Galactose (R03634, EC 3.2.1.22). Catalysed by alpha-galactosidase: IR04_13670.
sn-Glycerol 3-phosphate <=> Glycerone phosphate. sn-Glycerol 3-phosphate + NAD+ <=> Glycerone phosphate + NADH + H+ (R00842, EC 1.1.1.94). Catalysed by glycerol-3-phosphate dehydrogenase (NAD(P)+): IR04_18320.
sn-Glycerol 3-phosphate <=> Glycerone phosphate. sn-Glycerol 3-phosphate + NADP+ <=> Glycerone phosphate + NADPH + H+ (R00844, EC 1.1.1.94). Catalysed by glycerol-3-phosphate dehydrogenase (NAD(P)+): IR04_18320.
sn-Glycerol 3-phosphate <=> Glycerol. ATP + Glycerol <=> ADP + sn-Glycerol 3-phosphate (R00847, EC 2.7.1.30). Catalysed by glycerol kinase: glpK (IR04_03215).
sn-Glycerol 3-phosphate <=> Glycerone phosphate. sn-Glycerol 3-phosphate + FAD <=> Glycerone phosphate + FADH2 (R00848, EC 1.1.5.3). Catalysed by glycerol-3-phosphate dehydrogenase: glpD (IR04_02815), IR04_03230; glycerol-3-phosphate dehydrogenase subunit B: IR04_03235; glycerol-3-phosphate dehydrogenase subunit C: glpC (IR04_03240).
sn-Glycerol 3-phosphate <=> 1-Acyl-sn-glycerol 3-phosphate. Acyl phosphate + sn-Glycerol 3-phosphate <=> 1-Acyl-sn-glycerol 3-phosphate + Orthophosphate (R12241, EC 2.3.1.275). Catalysed by acyl phosphate:glycerol-3-phosphate acyltransferase: IR04_07565.
1,2-Diacyl-sn-glycerol <=> Phosphatidate. ATP + 1,2-Diacyl-sn-glycerol <=> ADP + Phosphatidate (R02240, EC 2.7.1.107). Catalysed by diacylglycerol kinase (ATP): IR04_03060.
N-Acetyl-D-glucosamine 6-phosphate <=> D-Glucosamine 6-phosphate. N-Acetyl-D-glucosamine 6-phosphate + H2O <=> D-Glucosamine 6-phosphate + Acetate (R02059, EC 3.5.1.25). Catalysed by N-acetylglucosamine-6-phosphate deacetylase: nagA (IR04_10305), IR04_14095.
N-Acetyl-D-glucosamine 6-phosphate <=> N-Acetyl-D-mannosamine 6-phosphate (R02087, EC 5.1.3.9). Catalysed by N-acylglucosamine-6-phosphate 2-epimerase: IR04_14085.
N-Acetyl-D-glucosamine 6-phosphate <=> N-Acetylmuramic acid 6-phosphate. (R)-Lactate + N-Acetyl-D-glucosamine 6-phosphate <=> N-Acetylmuramic acid 6-phosphate + H2O (R08555, EC 4.2.1.126). Catalysed by N-acetylmuramic acid 6-phosphate etherase: murQ (IR04_05960), murQ (IR04_08865).
Lactosylceramide <=> Globotriaosylceramide. H2O + Globotriaosylceramide <=> D-Galactose + Lactosylceramide (R05961, EC 3.2.1.22). Catalysed by alpha-galactosidase: IR04_13670.
Globotriaosylceramide <=> Globoside. H2O + Globoside <=> N-Acetyl-D-galactosamine + Globotriaosylceramide (R05963, EC 3.2.1.52). Catalysed by hexosaminidase: IR04_08015, IR04_16240.
GM3 <=> GM2. GM2 + H2O <=> GM3 + N-Acetyl-D-galactosamine (R06004, EC 3.2.1.52). Catalysed by hexosaminidase: IR04_08015, IR04_16240.
CDP-diacylglycerol <=> Phosphatidylglycerophosphate. CDP-diacylglycerol + sn-Glycerol 3-phosphate <=> CMP + Phosphatidylglycerophosphate (R01801, EC 2.7.8.5). Catalysed by CDP-diacylglycerol---glycerol-3-phosphate 3-phosphatidyltransferase: IR04_11390.
Phosphatidylglycerophosphate <=> Phosphatidylglycerol. Phosphatidylglycerophosphate + H2O <=> Phosphatidylglycerol + Orthophosphate (R02029, EC 3.1.3.27). Catalysed by phosphatidylglycerophosphatase A: IR04_16460; phosphatidylglycerophosphatase B: IR04_00155.
Cardiolipin <=> Phosphatidylglycerol. 2 Phosphatidylglycerol <=> Cardiolipin + Glycerol (R07390, EC 2.7.8.-). Catalysed by cardiolipin synthase A/B: cls (IR04_13570).
D-Glucose 6-phosphate <=> D-Fructose 6-phosphate (R00771, EC 5.3.1.9). Catalysed by glucose-6-phosphate isomerase: pgi.
Lactosylceramide <=> Glucosylceramide. Lactosylceramide + H2O <=> Glucosylceramide + D-Galactose (R03355, EC 3.2.1.23). Catalysed by beta-galactosidase: lacZ.
Lactosylceramide sulfate <=> Gangliotriaosylceramide-II3 sulfate. Gangliotriaosylceramide-II3 sulfate + H2O <=> Lactosylceramide sulfate + N-Acetyl-D-galactosamine (R12963, EC 3.2.1.52). Catalysed by hexosaminidase: IR04_08015, IR04_16240.
Glutathione <=> Cys-Gly. Glutathione + H2O <=> Cys-Gly + L-Glutamate (R00494, EC 3.4.19.13). Catalysed by gamma-glutamyltranspeptidase / glutathione hydrolase: IR04_05905.
Cys-Gly <=> Glycine + L-Cysteine. Cys-Gly + H2O <=> L-Cysteine + Glycine (R00899, EC 3.4.11.1, 3.4.11.2, 3.4.11.23, 3.4.13.-). Catalysed by leucyl aminopeptidase: IR04_17610; aminopeptidase N: pepN (IR04_12705); dipeptidase D: IR04_16530; PepB aminopeptidase: IR04_09170.
Glutathione <=> (5-L-Glutamyl)-L-amino acid. Glutathione + L-Amino acid <=> Cys-Gly + (5-L-Glutamyl)-L-amino acid (R01262, EC 2.3.2.2). Catalysed by gamma-glutamyltranspeptidase / glutathione hydrolase: IR04_05905.
R-S-Glutathione <=> R-S-Cysteinylglycine. R-S-Glutathione + H2O <=> R-S-Cysteinylglycine + L-Glutamate (R03916, EC 2.3.2.2). Catalysed by gamma-glutamyltranspeptidase / glutathione hydrolase: IR04_05905.
R-S-Cysteinylglycine <=> S-Substituted L-cysteine. R-S-Cysteinylglycine + H2O <=> S-Substituted L-cysteine + Glycine (R04951, EC 3.4.11.1, 3.4.11.2, 3.4.11.23, 3.4.13.-). Catalysed by leucyl aminopeptidase: IR04_17610; aminopeptidase N: pepN; dipeptidase D: IR04_16530; PepB aminopeptidase: IR04_09170.
Glutathione disulfide <=> Glutathione. 2 Glutathione + ROOH <=> Glutathione disulfide + H2O + ROH (R12578, EC 1.11.1.27). Catalysed by glutathione-dependent peroxiredoxin: IR04_18265; glutaredoxin/glutathione-dependent peroxiredoxin: IR04_12035.
4-Hydroxy-2-oxoglutarate <=> Glyoxylate. 4-Hydroxy-2-oxoglutarate <=> Pyruvate + Glyoxylate (R00470, EC 4.1.3.42). Catalysed by 2-dehydro-3-deoxyphosphogluconate aldolase / (4S)-4-hydroxy-2-oxoglutarate aldolase: IR04_06330.
L-Asparagine <=> L-Aspartate. L-Asparagine + H2O <=> L-Aspartate + Ammonia (R00485, EC 3.5.1.1). Catalysed by L-asparaginase: ansA (IR04_15115); L-asparaginase / beta-aspartyl-peptidase: IR04_18100.
L-Asparagine <=> L-Aspartate. ATP + L-Aspartate + L-Glutamine + H2O <=> AMP + Diphosphate + L-Asparagine + L-Glutamate (R00578, EC 6.3.5.4). Catalysed by asparagine synthase (glutamine-hydrolysing): asnB (IR04_10290).
ITP <=> IDP. ITP + H2O <=> IDP + Orthophosphate (R00719, EC 3.6.1.73). Catalysed by inosine/xanthosine triphosphatase: yjjX (IR04_08920).
ITP <=> IMP. ITP + H2O <=> IMP + Diphosphate (R00720, EC 3.6.1.66). Catalysed by XTP/dITP diphosphohydrolase: IR04_07295; nucleoside triphosphate diphosphatase: IR04_17340.
ITP <=> IDP. ATP + IDP <=> ADP + ITP (R00722, EC 2.7.4.6). Catalysed by nucleoside-diphosphate kinase: IR04_09175.
Ethanol <=> Acetaldehyde. Ethanol + NAD+ <=> Acetaldehyde + NADH + H+ (R00754, EC 1.1.1.1). Catalysed by acetaldehyde dehydrogenase / alcohol dehydrogenase: IR04_15305.
D-Ribose <=> D-Ribose 5-phosphate. ATP + D-Ribose <=> ADP + D-Ribose 5-phosphate (R01051, EC 2.7.1.15). Catalysed by ribokinase: IR04_00580.
ADP-ribose <=> D-Ribose 5-phosphate. ADP-ribose + H2O <=> AMP + D-Ribose 5-phosphate (R01054, EC 3.6.1.13, 3.6.1.-). Catalysed by ADP-ribose diphosphatase: IR04_03320, nudF (IR04_17260); ADP compounds hydrolase: IR04_18655.
Butanal <=> Butanoyl-CoA. Butanal + CoA + NAD+ <=> Butanoyl-CoA + NADH + H+ (R01172, EC 1.2.1.10). Catalysed by acetaldehyde dehydrogenase / alcohol dehydrogenase: IR04_15305.
Cob(I)alamin <=> Cobamide coenzyme. ATP + Cob(I)alamin <=> Triphosphate + Cobamide coenzyme (R01492, EC 2.5.1.17). Catalysed by cob(I)alamin adenosyltransferase: IR04_10530.
Deoxycytidine <=> dCMP. dCMP + H2O <=> Deoxycytidine + Orthophosphate (R01664, EC 3.1.3.5, 3.1.3.89, 3.1.3.-). Catalysed by 5'-nucleotidase: IR04_02280; 5'/3'-nucleotidase: IR04_07605; 5'-deoxynucleotidase: IR04_15035; pyrimidine 5'-nucleotidase: IR04_02585; 5'-nucleotidase / UDP-sugar diphosphatase: ushA.
(R)-S-Lactoylglutathione <=> (R)-Lactate. (R)-S-Lactoylglutathione + H2O <=> Glutathione + (R)-Lactate (R01736, EC 3.1.2.6). Catalysed by hydroxyacylglutathione hydrolase: IR04_11650, IR04_16325.
O-Acetyl-L-homoserine <=> L-Homoserine. Acetyl-CoA + L-Homoserine <=> CoA + O-Acetyl-L-homoserine (R01776, EC 2.3.1.31). Catalysed by homoserine O-succinyltransferase/O-acetyltransferase: IR04_13280.
D-Glucosamine <=> D-Glucosamine 6-phosphate. ATP + D-Glucosamine <=> ADP + D-Glucosamine 6-phosphate (R01961, EC 2.7.1.8). Catalysed by glucosamine kinase: IR04_08020.
O-Acetyl-L-homoserine <=> L-Homocysteine. O-Acetyl-L-homoserine + Thiosulfate + Thioredoxin + H+ <=> L-Homocysteine + Sulfite + Thioredoxin disulfide + Acetate (R02026). Catalysed by cystathionine gamma-synthase: IR04_18465.
D-Mannitol 1-phosphate <=> D-Fructose 6-phosphate. D-Mannitol 1-phosphate + NAD+ <=> D-Fructose 6-phosphate + NADH + H+ (R00758, EC 1.1.1.17). Catalysed by mannitol-1-phosphate 5-dehydrogenase: IR04_04615.
Nicotinamide-beta-riboside <=> Nicotinamide. Nicotinamide-beta-riboside + Orthophosphate <=> Nicotinamide + alpha-D-Ribose 1-phosphate (R02294, EC 2.4.2.1). Catalysed by purine-nucleoside phosphorylase: deoD.
Nicotinamide-beta-riboside <=> Nicotinamide D-ribonucleotide. Nicotinamide D-ribonucleotide + H2O <=> Nicotinamide-beta-riboside + Orthophosphate (R02323, EC 3.1.3.5). Catalysed by 5'-nucleotidase: IR04_02280; 5'/3'-nucleotidase: IR04_07605; 5'-nucleotidase / UDP-sugar diphosphatase: ushA.
Nicotinamide D-ribonucleotide <=> NAD+. NAD+ + H2O <=> AMP + Nicotinamide D-ribonucleotide (R00103, EC 3.6.1.22, 3.6.1.9). Catalysed by NAD+ diphosphatase: IR04_06575; nucleoside triphosphate diphosphatase: IR04_17340.
Nicotinamide D-ribonucleotide <=> NAD+. ATP + Nicotinamide D-ribonucleotide <=> Diphosphate + NAD+ (R00137, EC 2.7.7.18). Catalysed by nicotinate-nucleotide adenylyltransferase: IR04_00925.
Nicotinamide D-ribonucleotide <=> Nicotinate D-ribonucleotide. Nicotinamide D-ribonucleotide + H2O <=> Nicotinate D-ribonucleotide + Ammonia (R02322, EC 3.5.1.42). Catalysed by nicotinamide-nucleotide amidase: IR04_07655.
Deoxycytidine <=> Deoxyuridine. Deoxycytidine + H2O <=> Deoxyuridine + Ammonia (R02485, EC 3.5.4.5). Catalysed by cytidine deaminase: IR04_11465.
Deoxyuridine <=> dUMP. ATP + Deoxyuridine <=> ADP + dUMP (R02099, EC 2.7.1.21). Catalysed by thymidine kinase: IR04_11155.
Deoxyuridine <=> dUMP. dUMP + H2O <=> Deoxyuridine + Orthophosphate (R02102, EC 3.1.3.5, 3.1.3.89, 3.1.3.-). Catalysed by 5'-nucleotidase: IR04_02280; 5'/3'-nucleotidase: IR04_07605; 5'-deoxynucleotidase: IR04_15035; pyrimidine 5'-nucleotidase: IR04_02585; 5'-nucleotidase / UDP-sugar diphosphatase: ushA.
Deoxyuridine <=> Uracil. Deoxyuridine + Orthophosphate <=> Uracil + 2-Deoxy-D-ribose 1-phosphate (R02484, EC 2.4.2.3, 2.4.2.4, 2.4.2.1). Catalysed by uridine phosphorylase: IR04_00600, IR04_10495; thymidine phosphorylase: IR04_16850; purine-nucleoside phosphorylase: deoD.
(R)-S-Lactoylglutathione <=> Methylglyoxal. (R)-S-Lactoylglutathione <=> Glutathione + Methylglyoxal (R02530, EC 4.4.1.5). Catalysed by lactoylglutathione lyase: IR04_10380.
Mannitol <=> D-Mannitol 1-phosphate. Protein N(pi)-phospho-L-histidine + Mannitol <=> Protein histidine + D-Mannitol 1-phosphate (R02704, EC 2.7.1.197). Catalysed by mannitol PTS system EIICBA or EIICB component: IR04_04610.
beta-D-Fructose 6-phosphate <=> alpha-D-Glucose 6-phosphate. alpha-D-Glucose 6-phosphate <=> beta-D-Fructose 6-phosphate (R02740, EC 5.3.1.9). Catalysed by glucose-6-phosphate isomerase: pgi.
2-Deoxy-D-ribose 1-phosphate <=> 2-Deoxy-D-ribose 5-phosphate (R02749, EC 5.4.2.7). Catalysed by phosphopentomutase: IR04_16845.
2-Deoxy-D-ribose 5-phosphate <=> D-Glyceraldehyde 3-phosphate. 2-Deoxy-D-ribose 5-phosphate <=> D-Glyceraldehyde 3-phosphate + Acetaldehyde (R01066, EC 4.1.2.4). Catalysed by deoxyribose-phosphate aldolase: IR04_16855.
2-Deoxy-D-ribose 5-phosphate <=> Deoxyribose. 2-Deoxy-D-ribose 5-phosphate + ADP <=> Deoxyribose + ATP (R02750, EC 2.7.1.15). Catalysed by ribokinase: IR04_00580.
3-Oxoacyl-[acyl-carrier protein] <=> (3R)-3-Hydroxyacyl-[acyl-carrier protein]. (3R)-3-Hydroxyacyl-[acyl-carrier protein] + NADP+ <=> 3-Oxoacyl-[acyl-carrier protein] + NADPH + H+ (R02767, EC 1.1.1.100). Catalysed by 3-oxoacyl-[acyl-carrier protein] reductase: fabG.
(3R)-3-Hydroxyacyl-[acyl-carrier protein] <=> trans-2,3-Dehydroacyl-[acyl-carrier protein]. (3R)-3-Hydroxyacyl-[acyl-carrier protein] <=> trans-2,3-Dehydroacyl-[acyl-carrier protein] + H2O (R10208, EC 4.2.1.59). Catalysed by 3-hydroxyacyl-[acyl-carrier protein] dehydratase / trans-2-decenoyl-[acyl-carrier protein] isomerase: IR04_12660; 3-hydroxyacyl-[acyl-carrier-protein] dehydratase: IR04_16385.
UDP-N-acetylmuramoyl-L-alanine <=> UDP-N-acetylmuramoyl-L-alanyl-D-glutamate. ATP + UDP-N-acetylmuramoyl-L-alanine + D-Glutamate <=> ADP + Orthophosphate + UDP-N-acetylmuramoyl-L-alanyl-D-glutamate (R02783, EC 6.3.2.9). Catalysed by UDP-N-acetylmuramoylalanine--D-glutamate ligase: murD (IR04_17105).
UDP-N-acetylmuramoyl-L-alanyl-gamma-D-glutamyl-L-lysine <=> UDPMurNAc(oyl-L-Ala-D-gamma-Glu-L-Lys-D-Ala-D-Ala). ATP + UDP-N-acetylmuramoyl-L-alanyl-gamma-D-glutamyl-L-lysine + D-Alanyl-D-alanine <=> ADP + Orthophosphate + UDPMurNAc(oyl-L-Ala-D-gamma-Glu-L-Lys-D-Ala-D-Ala) (R04573, EC 6.3.2.10). Catalysed by UDP-N-acetylmuramoyl-tripeptide--D-alanyl-D-alanine ligase: murF.
UDPMurNAc(oyl-L-Ala-D-gamma-Glu-L-Lys-D-Ala-D-Ala) <=> MurAc(oyl-L-Ala-D-gamma-Glu-L-Lys-D-Ala-D-Ala)-diphospho-undecaprenol. UDPMurNAc(oyl-L-Ala-D-gamma-Glu-L-Lys-D-Ala-D-Ala) + di-trans,poly-cis-Undecaprenyl phosphate <=> UMP + MurAc(oyl-L-Ala-D-gamma-Glu-L-Lys-D-Ala-D-Ala)-diphospho-undecaprenol (R05629, EC 2.7.8.13). Catalysed by phospho-N-acetylmuramoyl-pentapeptide-transferase: mraY.
MurAc(oyl-L-Ala-D-gamma-Glu-L-Lys-D-Ala-D-Ala)-diphospho-undecaprenol <=> Undecaprenyl-diphospho-N-acetylmuramoyl-(N-acetylglucosamine)-L-alanyl-gamma-D-glutamyl-L-lysyl-D-alanyl-D-alanine. MurAc(oyl-L-Ala-D-gamma-Glu-L-Lys-D-Ala-D-Ala)-diphospho-undecaprenol + UDP-N-acetyl-alpha-D-glucosamine <=> Undecaprenyl-diphospho-N-acetylmuramoyl-(N-acetylglucosamine)-L-alanyl-gamma-D-glutamyl-L-lysyl-D-alanyl-D-alanine + UDP (R05662, EC 2.4.1.227). Catalysed by UDP-N-acetylglucosamine--N-acetylmuramyl-(pentapeptide) pyrophosphoryl-undecaprenol N-acetylglucosamine transferase: murG.
XTP <=> Xanthosine 5'-phosphate. XTP + H2O <=> Xanthosine 5'-phosphate + Diphosphate (R02720, EC 3.6.1.66). Catalysed by XTP/dITP diphosphohydrolase: IR04_07295.
Pantetheine <=> Pantetheine 4'-phosphate. ATP + Pantetheine <=> ADP + Pantetheine 4'-phosphate (R02971, EC 2.7.1.33). Catalysed by type I pantothenate kinase: IR04_06500.
UDP-N-acetylmuramoyl-L-alanine <=> UDP-N-acetylmuramate. ATP + UDP-N-acetylmuramate + L-Alanine <=> ADP + Orthophosphate + UDP-N-acetylmuramoyl-L-alanine (R03193, EC 6.3.2.8). Catalysed by UDP-N-acetylmuramate--alanine ligase: murC (IR04_17090).
O-Acetyl-L-homoserine <=> L-Cystathionine. O-Acetyl-L-homoserine + L-Cysteine <=> L-Cystathionine + Acetate (R03217, EC 2.5.1.48). Catalysed by cystathionine gamma-synthase: IR04_18465.
2',3'-Cyclic AMP <=> 3'-AMP. 2',3'-Cyclic AMP + H2O <=> 3'-AMP (R03537, EC 3.1.4.16). Catalysed by 2',3'-cyclic-nucleotide 2'-phosphodiesterase / 3'-nucleotidase: IR04_17160, cpdB (IR04_17895).
3'-AMP <=> Adenosine. 3'-AMP + H2O <=> Adenosine + Orthophosphate (R01562, EC 3.1.3.6). Catalysed by 2',3'-cyclic-nucleotide 2'-phosphodiesterase / 3'-nucleotidase: IR04_17160, cpdB; 5'/3'-nucleotidase: IR04_07605.
2',3'-Cyclic UMP <=> 3'-UMP. 2',3'-Cyclic UMP + H2O <=> 3'-UMP (R03538, EC 3.1.4.16). Catalysed by 2',3'-cyclic-nucleotide 2'-phosphodiesterase / 3'-nucleotidase: IR04_17160, cpdB.
3'-UMP <=> Uridine. 3'-UMP + H2O <=> Uridine + Orthophosphate (R01877, EC 3.1.3.6). Catalysed by 2',3'-cyclic-nucleotide 2'-phosphodiesterase / 3'-nucleotidase: IR04_17160, cpdB; 5'/3'-nucleotidase: IR04_07605.
Carbamate <=> Carbamoyl phosphate. ATP + Carbamate <=> ADP + Carbamoyl phosphate (R01395, EC 6.3.5.5). Catalysed by carbamoyl-phosphate synthase large subunit: carB; carbamoyl-phosphate synthase small subunit: IR04_17040.
Glutaminyl-tRNA <=> L-Glutamine. ATP + L-Glutamine + tRNA(Gln) <=> AMP + Diphosphate + Glutaminyl-tRNA (R03652, EC 6.1.1.18). Catalysed by glutaminyl-tRNA synthetase: IR04_10315.
Phylloquinone <=> Phylloquinol. Phylloquinone + NADH + H+ <=> Phylloquinol + NAD+ (R03816, EC 1.6.5.2). Catalysed by NAD(P)H dehydrogenase (quinone): IR04_15930.
2',3'-Cyclic CMP <=> 3'-CMP. 2',3'-Cyclic CMP + H2O <=> 3'-CMP (R03929, EC 3.1.4.16). Catalysed by 2',3'-cyclic-nucleotide 2'-phosphodiesterase / 3'-nucleotidase: IR04_17160, cpdB.
3'-CMP <=> Cytidine. 3'-CMP + H2O <=> Cytidine + Orthophosphate (R02370, EC 3.1.3.6). Catalysed by 2',3'-cyclic-nucleotide 2'-phosphodiesterase / 3'-nucleotidase: IR04_17160, cpdB; 5'/3'-nucleotidase: IR04_07605.
3-Hydroxyisovaleryl-CoA <=> 3-Methylcrotonyl-CoA. 3-Hydroxyisovaleryl-CoA <=> 3-Methylcrotonyl-CoA + H2O (R04137, EC 4.2.1.17). Catalysed by 3-hydroxyacyl-CoA dehydrogenase / enoyl-CoA hydratase / 3-hydroxybutyryl-CoA epimerase: fadJ; 3-hydroxyacyl-CoA dehydrogenase / enoyl-CoA hydratase / 3-hydroxybutyryl-CoA epimerase / enoyl-CoA isomerase: fadB.
2-Aminoethylphosphonate <=> Phosphonoacetaldehyde. 2-Aminoethylphosphonate + Pyruvate <=> Phosphonoacetaldehyde + L-Alanine (R04152, EC 2.6.1.37). Catalysed by 2-aminoethylphosphonate-pyruvate transaminase: IR04_02565.
Globoside <=> alpha-D-Galactosyl-(1->4)-beta-D-galactosyl-(1->4)-beta-D-glucosyl-(1<->1)-ceramide. alpha-D-Galactosyl-(1->4)-beta-D-galactosyl-(1->4)-beta-D-glucosyl-(1<->1)-ceramide + N-Acetyl-D-galactosamine <=> Globoside + H2O (R04184, EC 3.2.1.52). Catalysed by hexosaminidase: IR04_08015, IR04_16240.
alpha-D-Galactosyl-(1->4)-beta-D-galactosyl-(1->4)-beta-D-glucosyl-(1<->1)-ceramide <=> Lactosylceramide. alpha-D-Galactosyl-(1->4)-beta-D-galactosyl-(1->4)-beta-D-glucosyl-(1<->1)-ceramide + H2O <=> D-Galactose + Lactosylceramide (R03618, EC 3.2.1.22). Catalysed by alpha-galactosidase: IR04_13670.
(2S,3S)-3-Hydroxy-2-methylbutanoyl-CoA <=> 2-Methylacetoacetyl-CoA. (2S,3S)-3-Hydroxy-2-methylbutanoyl-CoA + NAD+ <=> 2-Methylacetoacetyl-CoA + NADH + H+ (R04203, EC 1.1.1.35). Catalysed by 3-hydroxyacyl-CoA dehydrogenase / enoyl-CoA hydratase / 3-hydroxybutyryl-CoA epimerase: fadJ; 3-hydroxyacyl-CoA dehydrogenase / enoyl-CoA hydratase / 3-hydroxybutyryl-CoA epimerase / enoyl-CoA isomerase: fadB.
(2S,3S)-3-Hydroxy-2-methylbutanoyl-CoA <=> 2-Methylbut-2-enoyl-CoA. (2S,3S)-3-Hydroxy-2-methylbutanoyl-CoA <=> 2-Methylbut-2-enoyl-CoA + H2O (R04204, EC 4.2.1.17). Catalysed by 3-hydroxyacyl-CoA dehydrogenase / enoyl-CoA hydratase / 3-hydroxybutyryl-CoA epimerase: fadJ; 3-hydroxyacyl-CoA dehydrogenase / enoyl-CoA hydratase / 3-hydroxybutyryl-CoA epimerase / enoyl-CoA isomerase: fadB.
N-Acetyl-D-galactosaminyl-(N-acetylneuraminyl)-D-galactosyl-D-glucosylceramide <=> GM3. N-Acetyl-D-galactosaminyl-(N-acetylneuraminyl)-D-galactosyl-D-glucosylceramide + H2O <=> GM3 + N-Acetyl-D-galactosamine (R04586, EC 3.2.1.52). Catalysed by hexosaminidase: IR04_08015, IR04_16240.
L-Selenocysteine <=> L-Selenocystathionine. O-Phosphorylhomoserine + L-Selenocysteine <=> L-Selenocystathionine + Orthophosphate (R04944, EC 2.5.1.48). Catalysed by cystathionine gamma-synthase: IR04_18465.
L-Selenocystathionine <=> Selenohomocysteine. L-Selenocystathionine + H2O <=> Selenohomocysteine + Ammonia + Pyruvate (R04941, EC 4.4.1.13). Catalysed by cysteine-S-conjugate beta-lyase: IR04_13575.
Selenohomocysteine <=> L-Selenomethionine. Selenohomocysteine + 5-Methyltetrahydropteroyltri-L-glutamate <=> L-Selenomethionine + Tetrahydropteroyltri-L-glutamate (R09365, EC 2.1.1.13, 2.1.1.14). Catalysed by 5-methyltetrahydrofolate--homocysteine methyltransferase: IR04_06920; 5-methyltetrahydropteroyltriglutamate--homocysteine methyltransferase: IR04_13740.
L-Selenomethionine <=> Selenomethionyl-tRNA(Met). ATP + L-Selenomethionine + tRNA(Met) <=> AMP + Diphosphate + Selenomethionyl-tRNA(Met) (R04773, EC 6.1.1.10). Catalysed by methionyl-tRNA synthetase: metG (IR04_10505).
L-Selenocysteine <=> L-Selenocystathionine. O-Succinyl-L-homoserine + L-Selenocysteine <=> L-Selenocystathionine + Succinate (R04946, EC 2.5.1.48). Catalysed by cystathionine gamma-synthase: IR04_18465.
GA2 <=> Lactosylceramide. GA2 + H2O <=> Lactosylceramide + N-Acetyl-D-galactosamine (R03492, EC 3.2.1.52). Catalysed by hexosaminidase: IR04_08015, IR04_16240.
2',3'-Cyclic GMP <=> Guanosine 3'-phosphate. 2',3'-Cyclic GMP + H2O <=> Guanosine 3'-phosphate (R05135, EC 3.1.4.16). Catalysed by 2',3'-cyclic-nucleotide 2'-phosphodiesterase / 3'-nucleotidase: IR04_17160, cpdB.
Guanosine 3'-phosphate <=> Guanosine. Guanosine 3'-phosphate + H2O <=> Guanosine + Orthophosphate (R02148, EC 3.1.3.6). Catalysed by 2',3'-cyclic-nucleotide 2'-phosphodiesterase / 3'-nucleotidase: IR04_17160, cpdB; 5'/3'-nucleotidase: IR04_07605.
trans-3-Chloroallyl aldehyde <=> trans-3-Chloro-2-propene-1-ol. trans-3-Chloro-2-propene-1-ol + NAD+ <=> trans-3-Chloroallyl aldehyde + NADH + H+ (R05233, EC 1.1.1.1). Catalysed by acetaldehyde dehydrogenase / alcohol dehydrogenase: IR04_15305.
cis-3-Chloroallyl aldehyde <=> cis-3-Chloro-2-propene-1-ol. cis-3-Chloro-2-propene-1-ol + NAD+ <=> cis-3-Chloroallyl aldehyde + NADH + H+ (R05234, EC 1.1.1.1). Catalysed by acetaldehyde dehydrogenase / alcohol dehydrogenase: IR04_15305.
Reduced riboflavin <=> Riboflavin. Reduced riboflavin + NADP+ <=> Riboflavin + NADPH + H+ (R05707, EC 1.5.1.41). Catalysed by NAD(P)H-flavin reductase: fre.
L-Allothreonine <=> Glycine. L-Allothreonine <=> Glycine + Acetaldehyde (R06171, EC 4.1.2.48). Catalysed by threonine aldolase: IR04_03325.
Reduced riboflavin <=> Riboflavin. Reduced riboflavin + NAD+ <=> Riboflavin + NADH + H+ (R09750, EC 1.5.1.41). Catalysed by NAD(P)H-flavin reductase: fre.
(S)-2-Aminobutanoate <=> 2-Oxobutanoate. (S)-2-Aminobutanoate + 2-Oxoglutarate <=> 2-Oxobutanoate + L-Glutamate (R10991, EC 2.6.1.42). Catalysed by branched-chain amino acid aminotransferase: IR04_05060.
(S)-2-Aminobutanoate <=> gamma-L-Glutamyl-L-2-aminobutyrate. ATP + L-Glutamate + (S)-2-Aminobutanoate <=> ADP + Orthophosphate + gamma-L-Glutamyl-L-2-aminobutyrate (R10993, EC 6.3.2.2). Catalysed by glutamate---cysteine ligase: IR04_07760.
gamma-L-Glutamyl-L-2-aminobutyrate <=> Ophthalmate. ATP + gamma-L-Glutamyl-L-2-aminobutyrate + Glycine <=> ADP + Orthophosphate + Ophthalmate (R10994, EC 6.3.2.3). Catalysed by glutathione synthase: IR04_07355.
Oxamate <=> Oxalate. Oxamate + H2O <=> Oxalate + Ammonia (R11617, EC 3.5.1.126). Catalysed by oxamate amidohydrolase: IR04_02345.
H. pylori KDO2-lipid IVA <=> Stearoyl-KDO2-lipid IVA. Octadecanoyl-[acyl-carrier protein] + H. pylori KDO2-lipid IVA <=> Stearoyl-KDO2-lipid IVA + Acyl-carrier protein (R12193, EC 2.3.1.-). Catalysed by Kdo2-lipid IVA lauroyltransferase/acyltransferase: IR04_05995.
Acyl-[acyl-carrier protein] <=> Acyl phosphate. Acyl-[acyl-carrier protein] + Orthophosphate <=> Acyl phosphate + Acyl-carrier protein (R12240, EC 2.3.1.274). Catalysed by phosphate acyltransferase: IR04_15260.
Acyl-[acyl-carrier protein] + Malonyl-[acyl-carrier protein] <=> 3-Oxoacyl-[acyl-carrier protein] + CO2 + Acyl-carrier protein (R02768, EC 2.3.1.179, 2.3.1.41). Catalysed by 3-oxoacyl-[acyl-carrier-protein] synthase I: IR04_15675; 3-oxoacyl-[acyl-carrier-protein] synthase II: IR04_15235.

[Other genes on the map]
IR04_12450: cbb3-type cytochrome c oxidase subunit I [K00404; EC 7.1.1.9]
IR04_12445: hypothetical protein [K00405]
IR04_12435: cytochrome Cbb3 [K00406]
IR04_12440: cytochrome C oxidase [K00407]
IR04_07835: ubiquinol-cytochrome C reductase [K00411; EC 7.1.1.8]
IR04_07845: cytochrome C [K00413]
IR04_14375: membrane protein [K00424; EC 7.1.1.7]
IR04_18945: ATP synthase F0F1 subunit A [K02108]
IR04_18935: ATP F0F1 synthase subunit B [K02109]
IR04_18940: ATP synthase F0F1 subunit C [K02110]
IR04_18925: ATP F0F1 synthase subunit alpha [K02111; EC 7.1.2.2, 7.2.2.1]
IR04_18915: ATP synthase F0F1 subunit beta [K02112; EC 7.1.2.2, 7.2.2.1]
IR04_18930: ATP F0F1 synthase subunit delta [K02113]
atpC (IR04_18910): ATP synthase F0F1 subunit epsilon [K02114]
IR04_18920: ATP F0F1 synthase subunit gamma [K02115]
nagB (IR04_04510): glucosamine-6-phosphate deaminase [K02564; EC 3.5.99.6]
IR04_06105: ADP-heptose--LPS heptosyltransferase [K02843; EC 2.4.99.24]
IR04_06110: polymerase [K02847; EC 2.4.99.26]
IR04_13680: nitrate reductase [K03532]
IR04_13815: molecular chaperone TorD [K03533]
IR04_17125: cell division protein FtsI [K03587; EC 3.4.16.4]
IR04_14610: NADH dehydrogenase [K03885; EC 1.6.5.9]
IR04_07960: peptidase [K05365; EC 2.4.99.28, 3.4.16.4]
IR04_18255: penicillin-sensitive transpeptidase [K05366; EC 2.4.99.28, 3.4.16.4]
IR04_10100: penicillin-binding protein 2 [K05515; EC 3.4.16.4]
IR04_01210: D-alanyl-D-alanine carboxypeptidase [K07258; EC 3.4.16.4]
IR04_10085: D-alanyl-D-alanine carboxypeptidase [K07258; EC 3.4.16.4]
IR04_08105: D-alanyl-D-alanine carboxypeptidase [K07259; EC 3.4.16.4, 3.4.21.-]
IR04_14905: cytochrome C [K07821]
IR04_08225: sterol-binding protein [K24843]

[Modules complete in this genome]
Valine/isoleucine biosynthesis, pyruvate => valine / 2-oxobutanoate => isoleucine (M00019)
Serine biosynthesis, glycerate-3P => serine (M00020)
Cysteine biosynthesis, serine => cysteine (M00021)
Shikimate pathway, phosphoenolpyruvate + erythrose-4P => chorismate (M00022)
Tryptophan biosynthesis, chorismate => tryptophan (M00023)
Phenylalanine biosynthesis, chorismate => phenylpyruvate => phenylalanine (M00024)
Tyrosine biosynthesis, chorismate => HPP => tyrosine (M00025)
Riboflavin biosynthesis, plants and bacteria, GTP => riboflavin/FMN/FAD (M00125)
Fumarate reductase, prokaryotes (M00150)
Histidine biosynthesis, PRPP => histidine (M00026)
Ornithine biosynthesis, glutamate => ornithine (M00028)
Thiamine biosynthesis, prokaryotes, AIR (+ DXP/tyrosine) => TMP/TPP (M00127)
Adenine ribonucleotide biosynthesis, IMP => ADP,ATP (M00049)
Guanine ribonucleotide biosynthesis, IMP => GDP,GTP (M00050)
De novo pyrimidine biosynthesis, glutamine (+ PRPP) => UMP (M00051)
Pyrimidine ribonucleotide biosynthesis, UMP => UDP/UTP,CDP/CTP (M00052)
Cytochrome c oxidase, cbb3-type (M00156)
Ectoine biosynthesis, aspartate => ectoine (M00033)
Deoxyribonucleotide biosynthesis, ADP/GDP/CDP/UDP => dATP/dGTP/dCTP/dUTP (M00053)
beta-Oxidation, acyl-CoA synthesis (M00086)
KDO2-lipid A biosynthesis, Raetz pathway, LpxL-LpxM type (M00060)
CMP-KDO biosynthesis, ribulose-5P => CMP-KDO (M00063)
ADP-LDmanHep biosynthesis, sedoheptulose-7P => ADP-LDmanHep (M00064)
C1-unit interconversion, prokaryotes (M00140)
Cytochrome bd ubiquinol oxidase (M00153)
Tyrosine degradation, tyrosine => homogentisate (M00044)
Histidine degradation, histidine => N-formiminoglutamate => glutamate (M00045)
Succinate dehydrogenase, prokaryotes (M00149)
Citrate cycle, first carbon oxidation, oxaloacetate => 2-oxoglutarate (M00010)
Citrate cycle, second carbon oxidation, 2-oxoglutarate => oxaloacetate (M00011)
Glyoxylate cycle (M00012)
Glycolysis, core module involving three-carbon compounds (M00002)
Gluconeogenesis, oxaloacetate => fructose-6P (M00003)
Pentose phosphate pathway (Pentose phosphate cycle) (M00004)
PRPP biosynthesis, ribose-5P => PRPP (M00005)
Pentose phosphate pathway, oxidative phase, glucose-6P => ribulose-5P (M00006)
NAD biosynthesis, aspartate => quinolinate => NAD (M00115)
Menaquinone biosynthesis, chorismate (+ polyprenyl-PP) => menaquinol (M00116)
Ubiquinone biosynthesis, prokaryotes, chorismate (+ polyprenyl-PP) => ubiquinol (M00117)
Glutathione biosynthesis, glutamate => glutathione (M00118)
Pentose phosphate pathway, non-oxidative phase, fructose-6P => ribose-5P (M00007)
Entner-Doudoroff pathway, glucose-6P => glyceraldehyde-3P + pyruvate (M00008)
Citrate cycle (TCA cycle, Krebs cycle) (M00009)
Proline biosynthesis, glutamate => proline (M00015)
Lysine biosynthesis, succinyl-DAP pathway, aspartate => lysine (M00016)
Methionine biosynthesis, aspartate => homoserine => methionine (M00017)
Threonine biosynthesis, aspartate => homoserine => threonine (M00018)
Coenzyme A biosynthesis, pantothenate => CoA (M00120)
Heme biosynthesis, plants and bacteria, glutamate => heme (M00121)
Cobalamin biosynthesis, cobyrinate a,c-diamide => cobalamin (M00122)
Biotin biosynthesis, pimeloyl-ACP/CoA => biotin (M00123)
Assimilatory sulfate reduction, sulfate => H2S (M00176)
Ascorbate degradation, ascorbate => D-xylulose-5P (M00550)
Glycine cleavage system (M00621)
Galactose degradation, Leloir pathway, galactose => alpha-D-glucose-1P (M00632)
UDP-Gal biosynthesis, Gal => UDP-Gal (M00554)
Isoleucine biosynthesis, threonine => 2-oxobutanoate => isoleucine (M00570)
F-type ATPase, prokaryotes and chloroplasts (M00157)
Phosphate acetyltransferase-acetate kinase pathway, acetyl-CoA => acetate (M00579)
Leucine biosynthesis, 2-oxoisovalerate => 2-oxoisocaproate (M00432)
Fatty acid biosynthesis, initiation (M00082)
Fatty acid biosynthesis, elongation (M00083)
CAM (Crassulacean acid metabolism), dark (M00168)
Pyruvate oxidation, pyruvate => acetyl-CoA (M00307)
beta-Oxidation (M00087)
Phosphatidylethanolamine (PE) biosynthesis, PA => PS => PE (M00093)
Arginine biosynthesis, ornithine => arginine (M00844)
Glycogen degradation, glycogen => glucose-6P (M00855)
Glycogen biosynthesis, glucose-1P => glycogen/starch (M00854)
Lipoic acid biosynthesis, plants and bacteria, octanoyl-ACP => dihydrolipoyl-E2/H (M00881)
Molybdenum cofactor biosynthesis, GTP => molybdenum cofactor (M00880)
Proline degradation, proline => glutamate (M00970)
UDP-GlcNAc biosynthesis, prokaryotes, Fru-6P => UDP-GlcNAc (M00909)
Ubiquinone biosynthesis, O2-independent, prokaryotes, chorismate (+ polyprenyl-PP) => ubiquinol (M00989)
UDP-MurNAc biosynthesis, Fru-6P => UDP-MurNAc (M00995)
PreQ1 biosynthesis, GTP => 7-Aminomethyl-7-deazaguanine (M00988)
GDP-D-Rha4N biosynthesis, Fru-6P => GDP-D-Rha4N (M01006)
UDP-QuiNAc biosynthesis, UDP-GlcNAc => UDP-QuiNAc (M01009)
UDP-ManNAcA biosynthesis, UDP-GlcNAc => UDP-ManNAcA (M01014)
Methylcitrate cycle (M00982)
GDP-Man biosynthesis, Fru-6P => GDP-Man (M01000)
